One subsystem of Gut microbiome atlas model msp_0835, a genome-scale metabolic model of Clostridiales bacterium 41 21 two genomes (metagenomic species pangenome msp_0835): 6 reactions.
The model file names no subsystems; reactions are grouped by the subsystem or pathway that their identifiers have in BiGG, VMH, KEGG or MetaCyc, so a group may be only a fragment of its pathway.

reaction | equation | compartment | EC | gene rule | PMID
ATP:pyridoxal 5'-phosphotransferase | ATP + Pyridoxal → ADP + Pyridoxal phosphate | cytosol | 2.7.1.35 | - | -
Pyridoxine:NADP+ 4-oxidoreductase | NADPH + H+ + Pyridoxal → NADP + Pyridoxol | cytosol | 1.1.1.65 | - | -
ATP:pyridoxal 5'-phosphotransferase | ATP + Pyridoxol → ADP + Pyridoxine phosphate | cytosol | 2.7.1.35 | - | -
ATP:pyridoxal 5'-phosphotransferase | ATP + PM → ADP + Pyridoxamine phosphate | cytosol | 2.7.1.35 | - | -
O-Phospho-4-hydroxy-L-threonine:2-oxoglutarate aminotransferase | 2-Oxoglutarate + 4-(Phosphonooxy)-threonine ⇌ L-Glutamate + 2-Oxo-3-hydroxy-4-phosphobutanoate | cytosol | 2.6.1.52 | - | -
O-Phospho-4-hydroxy-L-threonine phospho-lyase (adding water) | H2O + 4-(Phosphonooxy)-threonine → Phosphate + H+ + 4-Hydroxy-L-threonine | cytosol | 4.2.3.1 | - | -

Subsystem: Vitamin B6 metabolism